Pathway: Alanine, aspartate and glutamate metabolism - Pseudoalteromonas maricaloris SCSIO 43202
KEGG pathway pfli00250
Organism: Pseudoalteromonas maricaloris SCSIO 43202 (Prokaryotes > Bacteria > other Gammaproteobacteria > Pseudoalteromonas)
The steps and any description are KEGG's general ones. This genome's genes are matched to them by orthology.
Class: Metabolism > Amino acid metabolism

Reactions
  Succinate semialdehyde => Succinate. Succinate semialdehyde + NAD+ + H2O <=> Succinate + NADH + H+ (R00713, EC 1.2.1.16). Catalysed by succinate-semialdehyde dehydrogenase / glutarate-semialdehyde dehydrogenase: CTT31_08820, gabD (CTT31_15335).
  Succinate semialdehyde => Succinate. Succinate semialdehyde + NADP+ + H2O <=> Succinate + NADPH + H+ (R00714, EC 1.2.1.16, 1.2.1.79). Catalysed by succinate-semialdehyde dehydrogenase / glutarate-semialdehyde dehydrogenase: CTT31_08820, gabD.
  L-Glutamate <=> Ammonia + 2-Oxoglutarate. L-Glutamate + NAD+ + H2O <=> 2-Oxoglutarate + Ammonia + NADH + H+ (R00243, EC 1.4.1.2). Catalysed by glutamate dehydrogenase: CTT31_08155.
  L-Glutamate <=> Ammonia + 2-Oxoglutarate. L-Glutamate + NADP+ + H2O <=> 2-Oxoglutarate + Ammonia + NADPH + H+ (R00248, EC 1.4.1.13, 1.4.1.4). Catalysed by glutamate dehydrogenase (NADP+): CTT31_06695; glutamate synthase (NADPH) large chain: CTT31_06395; glutamate synthase (NADPH) small chain: CTT31_06400.
  L-Glutamine + 2-Oxoglutarate => L-Glutamate. 2 L-Glutamate + NADP+ <=> L-Glutamine + 2-Oxoglutarate + NADPH + H+ (R00114, EC 1.4.1.13). Catalysed by glutamate synthase (NADPH) large chain: CTT31_06395; glutamate synthase (NADPH) small chain: CTT31_06400.
  L-Glutamate => L-Glutamine. ATP + L-Glutamate + Ammonia <=> ADP + Orthophosphate + L-Glutamine (R00253, EC 6.3.1.2). Catalysed by glutamine synthetase: glnA (CTT31_00860).
  L-Glutamine => Ammonia + L-Glutamate. L-Glutamine + H2O <=> L-Glutamate + Ammonia (R00256, EC 3.5.1.2, 6.3.5.5). Catalysed by glutaminase: CTT31_14815; carbamoyl-phosphate synthase large subunit: carB (CTT31_07050); carbamoyl-phosphate synthase small subunit: CTT31_07045.
  L-Glutamine => Carbamoyl phosphate. 2 ATP + L-Glutamine + HCO3- + H2O <=> 2 ADP + Orthophosphate + L-Glutamate + Carbamoyl phosphate (R00575, EC 6.3.5.5). Catalysed by carbamoyl-phosphate synthase large subunit: carB; carbamoyl-phosphate synthase small subunit: CTT31_07045.
  2-Oxoglutaramate => 2-Oxoglutarate. 2-Oxoglutaramate + H2O <=> 2-Oxoglutarate + Ammonia (R00269, EC 3.5.1.3). Catalysed by omega-amidase: CTT31_17255.
  L-Glutamine => D-Glucosamine 6-phosphate. L-Glutamine + D-Fructose 6-phosphate <=> L-Glutamate + D-Glucosamine 6-phosphate (R00768, EC 2.6.1.16). Catalysed by glutamine---fructose-6-phosphate transaminase (isomerizing): glmS (CTT31_17735).
  L-Glutamine => 5-Phosphoribosylamine. 5-Phosphoribosylamine + Diphosphate + L-Glutamate <=> L-Glutamine + 5-Phospho-alpha-D-ribose 1-diphosphate + H2O (R01072, EC 2.4.2.14). Catalysed by amidophosphoribosyltransferase: CTT31_05600.
  (S)-1-Pyrroline-5-carboxylate <=> L-Glutamate. (S)-1-Pyrroline-5-carboxylate + NAD+ + 2 H2O <=> L-Glutamate + NADH + H+ (R00707, EC 1.2.1.88). Catalysed by RHH-type transcriptional regulator, proline utilization regulon repressor / proline dehydrogenase / delta 1-pyrroline-5-carboxylate dehydrogenase: putA (CTT31_13420).
  (S)-1-Pyrroline-5-carboxylate <=> L-Glutamate. (S)-1-Pyrroline-5-carboxylate + NADP+ + 2 H2O <=> L-Glutamate + NADPH + H+ (R00708, EC 1.2.1.88). Catalysed by RHH-type transcriptional regulator, proline utilization regulon repressor / proline dehydrogenase / delta 1-pyrroline-5-carboxylate dehydrogenase: putA.
  L-Alanine <=> Pyruvate. L-Alanine + 2-Oxoglutarate <=> Pyruvate + L-Glutamate (R00258, EC 2.6.1.2). Catalysed by alanine-synthesizing transaminase: CTT31_07900.
  Pyruvate => L-Alanine. L-Alanine + NAD+ + H2O <=> Pyruvate + Ammonia + NADH + H+ (R00396, EC 1.4.1.1). Catalysed by alanine dehydrogenase: ald (CTT31_09220).
  2-Oxosuccinamate => Oxaloacetate. 2-Oxosuccinamate + H2O <=> Oxaloacetate + Ammonia (R00348, EC 3.5.1.3). Catalysed by omega-amidase: CTT31_17255.
  L-Aspartate <=> Oxaloacetate. L-Aspartate + 2-Oxoglutarate <=> Oxaloacetate + L-Glutamate (R00355, EC 2.6.1.1). Catalysed by aspartate aminotransferase: CTT31_23555; aspartate aminotransferase: CTT31_12065.
  L-Aspartate => Oxaloacetate. L-Aspartate + H2O + Oxygen <=> Oxaloacetate + Ammonia + Hydrogen peroxide (R00357, EC 1.4.3.16). Catalysed by L-aspartate oxidase: CTT31_11750.
  L-Aspartate => L-Asparagine. ATP + L-Aspartate + Ammonia <=> AMP + Diphosphate + L-Asparagine (R00483, EC 6.3.1.1). Catalysed by aspartate--ammonia ligase: CTT31_16045.
  L-Asparagine => L-Aspartate. L-Asparagine + H2O <=> L-Aspartate + Ammonia (R00485, EC 3.5.1.1). Catalysed by L-asparaginase: CTT31_08490; L-asparaginase / beta-aspartyl-peptidase: CTT31_06810.
  L-Aspartate <=> L-Asparagine. ATP + L-Aspartate + L-Glutamine + H2O <=> AMP + Diphosphate + L-Asparagine + L-Glutamate (R00578, EC 6.3.5.4). Catalysed by asparagine synthase (glutamine-hydrolysing): asnB (CTT31_09725), asnB (CTT31_17570), CTT31_02670.
  L-Aspartate => N6-(1,2-Dicarboxyethyl)-AMP. GTP + IMP + L-Aspartate <=> GDP + Orthophosphate + N6-(1,2-Dicarboxyethyl)-AMP (R01135, EC 6.3.4.4). Catalysed by adenylosuccinate synthase: CTT31_15445.
  N6-(1,2-Dicarboxyethyl)-AMP => Fumarate. N6-(1,2-Dicarboxyethyl)-AMP <=> Fumarate + AMP (R01083, EC 4.3.2.2). Catalysed by adenylosuccinate lyase: CTT31_09790.
  L-Aspartate => N-Carbamoyl-L-aspartate. Carbamoyl phosphate + L-Aspartate <=> Orthophosphate + N-Carbamoyl-L-aspartate (R01397, EC 2.1.3.2). Catalysed by aspartate carbamoyltransferase catalytic subunit: CTT31_13935, CTT31_17575.
  L-Aspartate => N-(L-Arginino)succinate. ATP + L-Citrulline + L-Aspartate <=> AMP + Diphosphate + N-(L-Arginino)succinate (R01954, EC 6.3.4.5). Catalysed by argininosuccinate synthase: CTT31_15900.
  N-(L-Arginino)succinate => Fumarate. N-(L-Arginino)succinate <=> Fumarate + L-Arginine (R01086, EC 4.3.2.1). Catalysed by argininosuccinate lyase / amino-acid N-acetyltransferase: CTT31_15895.
